AGORA2 Cutibacterium acnes HL050PA1: genome-scale metabolic model of Cutibacterium acnes HL050PA1 (version 2.01)
AGORA2 reconstructs the metabolism of human-associated microbes: drafts from KBase/ModelSEED refined with the DEMETER pipeline (Heinken et al. 2023, PMID 36658342).

The model has 2371 reactions, 2154 metabolites and 1123 genes. Metabolites by compartment: cytosol 1691, extracellular space 463.

Subsystems (reactions, genes):
- Exchange/demand reaction: 482, 108
- Transport, extracellular: 463, 116
- Drug metabolism: 171, 2
- Glycerophospholipid metabolism: 160, 66
- Fatty acid synthesis: 117, 10
- Nucleotide interconversion: 72, 47
- Cell wall biosynthesis: 52, 27
- Xenobiotics metabolism: 37, 27
- Glycolysis/gluconeogenesis: 34, 54
- Valine, leucine, and isoleucine metabolism: 32, 26
- Folate metabolism: 30, 31
- Arginine and proline metabolism: 28, 33
- Vitamin B12 metabolism: 28, 29
- Reactions with no subsystem: 23, 54
- Pentose phosphate pathway: 22, 28
- Citric acid cycle: 21, 23
- Pyruvate metabolism: 21, 25
- Ubiquinone and other terpenoid-quinone biosynthesis: 20, 9
- Fructose and mannose metabolism: 19, 50
- Histidine metabolism: 19, 23
- Pentose and glucuronate interconversions: 18, 26
- Peptide metabolism: 18, 5
- Flavonoid, isoflavonoid, and polyphenol metabolism: 18, 19
- Terpenoid backbone biosynthesis: 18, 16
- Methionine and cysteine metabolism: 17, 20
- Starch and sucrose metabolism: 17, 25
- Glycine, serine, alanine, and threonine metabolism: 17, 25
- NAD metabolism: 17, 24
- Pyrimidine catabolism: 16, 17
- Aminosugar metabolism: 15, 23
- Lysine metabolism: 14, 16
- Thiamine metabolism: 14, 22
- Purine catabolism: 13, 14
- Miscellaneous: 13, 21
- Vitamin B2 metabolism: 13, 12
- Phenylalanine metabolism: 13, 19
- Alanine and aspartate metabolism: 12, 14
- Propanoate metabolism: 11, 18
- Purine synthesis: 11, 11
- Sphingolipid metabolism: 11, 7
- CoA synthesis: 10, 11
- Tyrosine metabolism: 10, 20
- Vitamin B6 metabolism: 10, 13
- Tryptophan metabolism: 10, 13
- Pyrimidine synthesis: 10, 12
- Heme synthesis: 10, 11
- Inositol phosphate metabolism: 9, 14
- Urea cycle: 9, 10
- Glutamate metabolism: 9, 15
- Biotin metabolism: 8, 6
- Galactose metabolism: 8, 12
- N-glycan degradation: 7, 7
- Beta-alanine metabolism: 6, 8
- Glyoxylate and dicarboxylate metabolism: 5, 4
- Sulfur metabolism: 5, 8
- Glutathione metabolism: 5, 9
- Unassigned: 5, 26
- Fatty acid oxidation: 4, 5
- Nucleotide salvage pathway: 4, 7
- Others: 4, 14
- Phenylpropanoid biosynthesis: 4, 2
- Squalene and cholesterol synthesis: 4, 6
- Zeatin biosynthesis: 3, 3
- Nucleotide sugar metabolism: 3, 5
- Cholesterol metabolism: 3, 2
- Methane metabolism: 3, 2
- Lipopolysaccharide biosynthesis: 3, 4
- Isoquinoline alkaloid biosynthesis: 3, 4
- Aminobenzoate degradation: 2, 5
- Plant polysaccharide degradation: 2, 4
- Butanoate metabolism: 2, 1
- Atrazine degradation: 2, 2
- Oxidative phosphorylation: 2, 6
- Cyanoamino acid metabolism: 2, 5
- Benzoate degradation: 2, 2
- Nicotine degradation: 2, 2
- Bile acid metabolism: 2, 1
- tRNA Charging: 2, 3
- Tetrahydrobiopterin metabolism: 2, 2
- Xylene degradation: 2, 1
- Limonene and pinene degradation: 2, 2
- Vitamin A metabolism: 2, 7
- ROS detoxification: 2, 5
- Carbon fixation pathways in prokaryotes: 1, 1
- Polycyclic aromatic hydrocarbon degradation: 1, 1
- Ether lipid metabolism: 1, 1
- Stilbene, coumarine and lignin synthesis: 1, 2
- C5-branched dibasic acid metabolism: 1, 2
- Toluene degradation: 1, 1
- Steroid metabolism: 1, 2
- Alkaloid synthesis: 1, 1
- Heparan sulfate degradation: 1, 2
- Geraniol degradation: 1, 2
- Glycosphingolipid metabolism: 1, 2
- Ascorbate and aldarate metabolism: 1, 1
- Histone phosphorylation: 1, 2
- O-glycan degradation: 1, 1
- Nitrogen metabolism: 1, 1
- Oxalate metabolism: 1, 2
- Carbon fixation in photosynthetic organisms: 1, 1
- Taurine and hypotaurine metabolism: 1, 2
- CoA catabolism: 1, 1
- Bile acid synthesis: 1, 6